Citrate cycle (TCA cycle) in Lachnospira eligens
Subsystem of 39485.0 (lanl/friendlyNets), a genome-scale metabolic model of Lachnospira eligens. It holds 6 reactions and 7 genes.
The model file names no subsystems; reactions are grouped by the subsystem or pathway that their identifiers have in BiGG, VMH, KEGG or MetaCyc, so a group may be only a fragment of its pathway.

reaction | equation | compartment | EC | gene rule | PMID
rxn00799_c0: (S)-malate hydro-lyase (fumarate-forming) | L-Malate ⇌ H2O + Fumarate | cytosol | 4.2.1.2 | UEA97926.1 or UEA97927.1 | -
rxn01387_c0: Isocitrate:NADP+ oxidoreductase (decarboxylating) | Isocitrate + NADP ⇌ NADPH + H+ + Oxalosuccinate | cytosol | 1.1.1.42 | UEA98646.1 | -
rxn00199_c0: oxalosuccinate carboxy-lyase (2-oxoglutarate-forming) | Oxalosuccinate + H+ → 2-Oxoglutarate + CO2 | cytosol | 1.1.1.42, 4.1.1.- | UEA98646.1 | -
rxn01388_c0: isocitrate hydro-lyase (cis-aconitate-forming) | Isocitrate ⇌ cis-Aconitate + H2O | cytosol | 4.2.1.3 | UEA98024.1 | -
rxn00974_c0: citrate hydro-lyase (cis-aconitate-forming) | Citrate ⇌ H2O + cis-Aconitate | cytosol | 4.2.1.3, 4.2.1.4 | UEA98024.1 | -
rxn00256_c0: acetyl-CoA:oxaloacetate C-acetyltransferase (thioester-hydrolysing) | H2O + Acetyl-CoA + Oxaloacetate → CoA + H+ + Citrate | cytosol | 2.3.3.1, 2.3.3.16, 2.3.3.3 | UEA96783.1 or UEA97614.1 or UEA96638.1 | -

Genes: UEA98646.1, UEA97926.1, UEA97927.1, UEA98024.1, UEA96783.1, UEA97614.1, UEA96638.1